reconC (resendislab/Modeling_Heterogeneity_Cancer_Metabolism_MICOM): genome-scale metabolic model of Homo sapiens
File A_B.xml in the GitHub repository resendislab/Modeling_Heterogeneity_Cancer_Metabolism_MICOM.

The model has 742 reactions, 616 metabolites and 465 genes. Metabolites by compartment: cytoplasm 269, mitochondrion 101, extracellular space 84, boundary 79, endoplasmic reticulum 42, nucleus 18, peroxisome 12, lysosome 10, mitochondrial intermembrane space 1.

Subsystems (reactions, genes):
- Reactions with no subsystem: 138, 25
- Transport, extracellular: 103, 61
- Exchange/demand reaction: 80, 0
- Transport, mitochondrial: 67, 13
- Nucleotide interconversion: 31, 27
- Cholesterol metabolism: 27, 20
- Transport, endoplasmic reticular: 25, 0
- Valine, leucine, and isoleucine metabolism: 17, 16
- Folate metabolism: 14, 9
- Transport, nuclear: 14, 0
- Glycerophospholipid metabolism: 13, 25
- Fatty acid synthesis: 13, 7
- Fatty acid oxidation: 11, 14
- Pentose phosphate pathway: 11, 8
- Glycolysis/gluconeogenesis: 11, 30
- Pyrimidine synthesis: 10, 6
- Transport, peroxisomal: 10, 0
- Inositol phosphate metabolism: 9, 16
- Transport, lysosomal: 9, 1
- Pyruvate metabolism: 8, 4
- Purine synthesis: 8, 5
- Glycine, serine, alanine and threonine metabolism: 8, 6
- Sphingolipid metabolism: 7, 7
- Oxidative phosphorylation: 7, 95
- Urea cycle: 6, 5
- Squalene and cholesterol synthesis: 6, 7
- Propanoate metabolism: 5, 2
- Citric acid cycle: 5, 10
- Glyoxylate and dicarboxylate metabolism: 5, 21
- Vitamin A metabolism: 5, 3
- Phosphatidylinositol phosphate metabolism: 5, 3
- Exchange and demand reactions: 4, 0
- Glutamate metabolism: 4, 6
- Pyrimidine catabolism: 4, 1
- Taurine and hypotaurine metabolism: 3, 4
- R group synthesis: 3, 0
- Methionine and cysteine metabolism: 3, 2
- Arginine and Proline Metabolism: 3, 1
- Galactose metabolism: 3, 4
- Miscellaneous: 3, 12
- Tryptophan metabolism: 2, 4
- Triacylglycerol synthesis: 2, 8
- Fructose and mannose metabolism: 2, 3
- Glutathione metabolism: 2, 6
- C5-branched dibasic acid metabolism: 2, 0
- Vitamin D metabolism: 2, 0
- Tetrahydrobiopterin metabolism: 2, 2
- ROS detoxification: 1, 1
- Tyrosine metabolism: 1, 2
- Phenylalanine metabolism: 1, 1
- beta-Alanine metabolism: 1, 5
- Thiamine metabolism: 1, 0
- Alanine and aspartate metabolism: 1, 1
- Bile acid synthesis: 1, 1
- Vitamin B6 metabolism: 1, 1
- CoA synthesis: 1, 1
- Vitamin B2 metabolism: 1, 0

Biomass reaction protein component of biomass: 0.71619 L-alanine + 0.508867 L-argininium(1+) + 0.395779 L-asparagine + 0.499448 L-aspartate(1-) + 0.0659646 L-cysteine + 0.461756 L-glutamine + 0.546558 L-glutamate(1-) + 0.7633 glycine + 0.179051 L-histidine + 0.405212 L-isoleucine + 0.77272 L-leucine + 0.838683 L-lysinium(1+) + 0.216742 L-methionine + 0.367521 L-phenylalanine + 0.584249 L-proline + 0.555992 L-serine + 0.442904 L-threonine + 0.018847 L-tryptophan + 0.226161 L-tyrosine + 0.499448 L-valine + 29.2504 ATP(4-) + 29.2504 water => protein component of biomass + 29.2504 ADP(3-) + 29.2504 hydrogenphosphate + 29.2504 proton

Biomass reaction lipid component of biomass: 0.21032 cholesterol + 0.120186 cardiolipin + 0.240361 1-phosphatidyl-1D-myo-inositol(1-) + 1.59237 phosphatidylcholine + 0.570866 phosphatidylethanolamine + 0.0300412 phosphatidylglycerol(1-) + 0.180268 sphingomyelin d18:1(1+) + 0.0600928 phosphatidyl-L-serine(1-) => lipid component of biomass